Pyrimidine synthesis in Bilophila wadsworthia 3_1_6
Subsystem of AGORA 1.03 Bilophila wadsworthia 3_1_6, a genome-scale metabolic model of Bilophila wadsworthia 3_1_6. It holds 11 reactions and 17 genes.

1. Carbamoyl-Phosphate Synthase (Glutamine-Hydrolysing) (CBPS), EC 6.3.5.5
   2 ATP + L-glutamine + Water + Bicarbonate → 2 ADP + Carbamoyl phosphate + L-glutamate(1-) + 2 proton + hydrogenphosphate  (cytosol)
   Genes: 563192.3.peg.3121 and 563192.3.peg.3994

2. aspartate carbamoyltransferase (ASPCT), EC 2.1.3.2
   L-aspartate(1-) + Carbamoyl phosphate → N-Carbamoyl-L-aspartate + proton + hydrogenphosphate  (cytosol)
   Genes: 563192.3.peg.1400 or 563192.3.peg.3114

3. Dihydroorotase (DHORTS), EC 3.5.2.3
   (S)-dihydroorotate + Water ⇌ N-Carbamoyl-L-aspartate + proton  (cytosol)
   Genes: 563192.3.peg.3113 or 563192.3.peg.3334 or 563192.3.peg.3699

4. CTP Synthase (Glutamine) (CTPS2), EC 6.3.4.2
   ATP + L-glutamine + Water + UTP → ADP + CTP + L-glutamate(1-) + 2 proton + hydrogenphosphate  (cytosol)
   Genes: 563192.3.peg.1608

5. dihydoorotic acid dehydrogenase (quinone8) (DHORD2)
   (S)-dihydroorotate + Ubiquinone-8 → Orotate + Ubiquinol-8  (cytosol)
   Genes: 563192.3.peg.1542 and 563192.3.peg.2434 and 563192.3.peg.2435

6. Orotidine-5-phosphate pyrophosphate phosphoribosyltransferase (OROTPT)
   Orotate + 5-Phospho-alpha-D-ribose 1-diphosphate → Orotidine 5-phosphate + Diphosphate  (cytosol)
   Genes: 563192.3.peg.797

7. Orotidine-5-Phosphate Decarboxylase (OMPDC), EC 4.1.1.23
   proton + Orotidine 5-phosphate → carbon dioxide + UMP  (cytosol)
   Genes: 563192.3.peg.3246

8. dihydroorotic acid (menaquinone-8) (DHORD5)
   (S)-dihydroorotate + Menaquinone 8 → Menaquinol 8 + Orotate  (cytosol)
   Genes: 563192.3.peg.2434 and 563192.3.peg.2435

9. Fumarate dependent DHORD (DHORDfum), EC 1.3.98.1
   (S)-dihydroorotate + Fumarate → Orotate + Succinate  (cytosol)

10. (S)-Dihydroorotateoxygen oxidoreductase (DHORDi), EC 1.3.99.11
   (S)-dihydroorotate + O2 → Hydrogen peroxide + Orotate  (cytosol)
   Genes: 563192.3.peg.1542 and 563192.3.peg.2434 and 563192.3.peg.2435

11. yUMP synthetase (YUMPS)
   alpha-D-Ribose 5-phosphate + uracil ⇌ Water + Pseudouridine 5-phosphate  (cytosol)
   Genes: (563192.3.peg.2356 and 563192.3.peg.2438) or (563192.3.peg.4006 and 563192.3.peg.698)